Tryptophan metabolism in Corallococcus coralloides DSM 2259
Subsystem of KBase model GCF_000255295.1, a genome-scale metabolic model of Corallococcus coralloides DSM 2259. It holds 6 reactions and 5 genes.
The model file names no subsystems; reactions are grouped by the subsystem or pathway that their identifiers have in BiGG, VMH, KEGG or MetaCyc, so a group may be only a fragment of its pathway.

reaction | equation | compartment | EC | gene rule | PMID
L-Kynurenine,NADPH:oxygen oxidoreductase (3-hydroxylating) | NADPH + O2 + H+ + L-Kynurenine → H2O + NADP + 3-Hydroxy-L-kynurenine | cytosol | 1.14.13.9 | COCOR_RS04345 | -
3-Hydroxy-L-kynurenine hydrolase | H2O + 3-Hydroxy-L-kynurenine → L-Alanine + H+ + 3-Hydroxyanthranilate | cytosol | 3.7.1.3 | COCOR_RS04350 | -
3-Hydroxyanthranilate:oxygen 3,4-oxidoreductase (decyclizing) | O2 + 3-Hydroxyanthranilate → H+ + 2-Amino-3-carboxymuconate semialdehyde | cytosol | 1.13.11.6 | COCOR_RS04360 | -
rxn02989 | 2-Amino-3-carboxymuconate semialdehyde → H2O + Quinolinate | cytosol | - | COCOR_RS04360 | -
Indole-3-acetamide amidohydrolase | H2O + Indole-3-acetamide → NH3 + Indoleacetate | cytosol | 3.5.1.4 | COCOR_RS30100 | -
L-tryptophan:oxygen 2,3-oxidoreductase (decyclizing) | O2 + L-Tryptophan → N-Formylkynurenine | cytosol | 1.13.11.11, 1.13.11.52 | COCOR_RS39895 | -